AGORA2 Enterococcus faecium E1574: Peptide metabolism
Organism: Enterococcus faecium E1574
18 reactions and 3 genes.

1. Hydrolysis of L-alanyl-L-aspartate, EC 3.4.11.23
   L-alanyl-L-aspartate + H2O <=> L-alanine + L-aspartate  (cytosol)
   Genes: OI7_RS16920 or OI7_RS16680 or OI7_RS16010
   MetaNetX MNXR63966

2. Hydrolysis of L-alanyl-L-glutamine, EC 3.4.11.23
   L-alanyl-L-glutamine + H2O <=> L-alanine + L-glutamine  (cytosol)
   Genes: OI7_RS16920 or OI7_RS16680 or OI7_RS16010
   MetaNetX MNXR63967

3. Hydrolysis of L-alanyl-L-glutamate, EC 3.4.11.23
   L-alanyl-L-glutamate + H2O <=> L-alanine + L-glutamate  (cytosol)
   Genes: OI7_RS16920 or OI7_RS16680 or OI7_RS16010
   MetaNetX MNXR46338

4. Hydrolysis of L-alanylglycine, EC 3.4.11.23
   L-alanylglycine + H2O <=> L-alanine + Glycine  (cytosol)
   Genes: OI7_RS16920 or OI7_RS16680 or OI7_RS16010
   MetaNetX MNXR63968

5. Hydrolysis of L-alanyl-L-histidine, EC 3.4.11.23
   L-alanyl-L-histidine + H2O <=> L-alanine + L-histidine  (cytosol)
   Genes: OI7_RS16920 or OI7_RS16680 or OI7_RS16010
   MetaNetX MNXR63969

6. Hydrolysis of L-alanyl-L-leucine, EC 3.4.11.23
   L-alanyl-L-leucine + H2O <=> L-alanine + L-leucine  (cytosol)
   Genes: OI7_RS16920 or OI7_RS16680 or OI7_RS16010
   MetaNetX MNXR14387

7. Hydrolysis of L-alanyl-L-threonine, EC 3.4.11.23
   L-alanyl-L-threonine + H2O <=> L-alanine + L-threonine  (cytosol)
   Genes: OI7_RS16920 or OI7_RS16680 or OI7_RS16010
   MetaNetX MNXR80879

8. Hydrolysis of L-methionyl-L-alanine, EC 3.4.11.23
   H2O + L-methionyl-L-alanine <=> L-alanine + L-methionine  (cytosol)
   Genes: OI7_RS16920 or OI7_RS16680 or OI7_RS16010
   MetaNetX MNXR80876

9. Hydrolysis of Glycyl-L-methionine, EC 3.4.11.23
   Glycyl-L-methionine + H2O <=> Glycine + L-methionine  (cytosol)
   Genes: OI7_RS16920 or OI7_RS16680 or OI7_RS16010
   MetaNetX MNXR63965

10. Hydrolysis of Glycyl-L-asparagine, EC 3.4.11.23
   Glycyl-L-asparagine + H2O <=> L-asparagine + Glycine  (cytosol)
   Genes: OI7_RS16920 or OI7_RS16680 or OI7_RS16010
   MetaNetX MNXR63971

11. Hydrolysis of Glycyl-L-aspartate, EC 3.4.11.23
   Glycyl-L-aspartate + H2O <=> L-aspartate + Glycine  (cytosol)
   Genes: OI7_RS16920 or OI7_RS16680 or OI7_RS16010
   MetaNetX MNXR63975

12. Hydrolysis of Glycyl-L-glutamine, EC 3.4.11.23
   Glycyl-L-glutamine + H2O <=> L-glutamine + Glycine  (cytosol)
   Genes: OI7_RS16920 or OI7_RS16680 or OI7_RS16010
   MetaNetX MNXR63972

13. Hydrolysis of Glycyl-L-glutamate, EC 3.4.11.23
   Glycyl-L-glutamate + H2O <=> L-glutamate + Glycine  (cytosol)
   Genes: OI7_RS16920 or OI7_RS16680 or OI7_RS16010
   MetaNetX MNXR63973

14. Hydrolysis of Glycylleucine, EC 3.4.11.2
   Glycylleucine + H2O <=> Glycine + L-leucine  (cytosol)
   Genes: OI7_RS16920 or OI7_RS16680 or OI7_RS16010
   MetaNetX MNXR100349

15. Hydrolysis of Glycylphenylalanine, EC 3.4.11.2
   Glycylphenylalanine + H2O <=> Glycine + L-phenylalanine  (cytosol)
   Genes: OI7_RS16920 or OI7_RS16680 or OI7_RS16010
   MetaNetX MNXR100357

16. Hydrolysis of Prolylglycine, EC 3.4.13.18
   Glycylproline + H2O <=> Glycine + L-proline  (cytosol)
   Genes: OI7_RS16920 or OI7_RS16680 or OI7_RS16010
   MetaNetX MNXR100360

17. Hydrolysis of Glycyl-L-tyrosine, EC 3.4.11.23
   Glycyl-L-tyrosine + H2O <=> Glycine + L-tyrosine  (cytosol)
   Genes: OI7_RS16920 or OI7_RS16680 or OI7_RS16010
   MetaNetX MNXR29607

18. Gly-Cys aminopeptidase
   Gly-Cys + H2O => L-cysteine + Glycine  (cytosol)
   Genes: OI7_RS16920 or OI7_RS16680 or OI7_RS16010
   MetaNetX MNXR29604